Two-component system - Citrobacter sp. XT1-2-2
KEGG pathway cix02020
Organism: Citrobacter sp. XT1-2-2 (Prokaryotes > Bacteria > Enterobacteria > Citrobacter)
Genes are placed on KEGG's reference pathway by orthology. The organism may not use every step.
Only part of this genome's gene assignments is listed here.
Class: Environmental Information Processing > Signal transduction

Two-component signal transduction systems enable bacteria to sense, respond, and adapt to changes in their environment or in their intracellular state. Each two-component system consists of a sensor protein-histidine kinase (HK) and a response regulator (RR). In the prototypical two-component pathway, the sensor HK phosphorylates its own conserved His residue in response to a signal(s) in the environment. Subsequently, the phosphoryl group of HK is transferred onto a specific Asp residue on the RR. The activated RR can then effect changes in cellular physiology, often by regulating gene expression. Two-component pathways thus often enable cells to sense and respond to stimuli by inducing changes in transcription.

## Interactions and regulation (reference wiring, genes placed by orthology)
- Orthophosphate is linked to phoR (relation type not given).
- phoR activates phoB by phosphorylation.
- phoB induces expression of phoA.
- Nitrate/Nitrite is linked to narX and narQ (relation type not given).
- narX activates narL by phosphorylation.
- narL represses expression of frdA, frdB, frdC and frdD.
- narL induces expression of M4I31_10480 [narG]/M4I31_11585 [narG], narH, narI, fdnG, fdnH and fdnI.
- narQ activates narP and narL by phosphorylation.
- narP induces expression of fdnG, fdnH and fdnI.
- Magnesium cation is linked to phoQ (relation type not given).
- phoQ activates phoP by phosphorylation.
- Polymyxin B is linked to phoQ (relation type not given).
- ompR induces expression of ompF.
- L-Fucose is linked to M4I31_18125 [fusK] (relation type not given).
- M4I31_18125 [fusK] activates M4I31_18120 [fusR] by phosphorylation.
- rstB activates rstA by phosphorylation.
- cpxA activates cpxR by phosphorylation.
- cpxR induces expression of degP and mzrA.
- creC activates creB by phosphorylation.
- D-Glucose is linked to the complex of rcsC + rcsF (relation type not given).
- The complex of rcsC + rcsF activates rcsD by phosphorylation.
- rcsD activates the complex of rcsA + rcsB by phosphorylation.
- sdiA activates uvrY.
- csrA induces expression of barA.
- barA activates uvrY by phosphorylation.
- Fe3+ is linked to pmrB (relation type not given).
- pmrB activates pmrA by phosphorylation.
- pmrA induces expression of arnB.
- Copper is linked to M4I31_17145 [cusS] (relation type not given).
- M4I31_17145 [cusS] activates cusR by phosphorylation.
- cusR induces expression of cusF.
- baeS activates baeR by phosphorylation.
- baeR induces expression of acrD.
- baeR represses expression of mdtC.
- M4I31_05690 [evgS] activates evgA by phosphorylation.
- Trimethylamine N-oxide is linked to torS (relation type not given).
- torS activates torR by phosphorylation.
- torR induces expression of torC, torA and torD.
- L-Noradrenaline/L-Adrenaline activates qseC.
- qseC activates qseB by phosphorylation.
- qseB induces expression of fliA, motA, flhD and flhC.
- Potassium cation activates kdpD.
- kdpD activates kdpE by phosphorylation.
- kdpE induces expression of kdpA, kdpB, kdpC and kdpF.
- Ubiquinone/Menaquinone/2-Demethylmenaquinone inhibits arcB.
- arcB activates arcA by phosphorylation.
- M4I31_05580 [tctE] activates tctD by phosphorylation.
- glnD activates glnB.
- glnB activates glnL.
- glnL activates glnG by phosphorylation.
- glnG induces expression of glnA.
- Acetoacetate is linked to atoS (relation type not given).
- atoS activates atoC by phosphorylation.
- atoC induces expression of atoD, M4I31_07835 [atoA] and M4I31_04440 [ACAT]/M4I31_07825 [ACAT]/M4I31_11680 [ACAT].
- Zinc cation/Lead is linked to zraS (relation type not given).
- zraS activates zraR by phosphorylation.
- zraR induces expression of zraP.
- Nitrogen is linked to glnL (relation type not given).
- pgtC activates pgtB.
- pgtB activates pgtA by phosphorylation.
- pgtA induces expression of pgtP.
- L-Noradrenaline/L-Adrenaline is linked to qseC (relation type not given).
- qseC indirectly activates qseE.
- qseE activates the complex of glrR + rpoN by phosphorylation.
- The complex of cheA/M4I31_05065 [cheA] + tar/M4I31_21175 [tsr] activates cheY and M4I31_05055 [cheB]/M4I31_09735 [cheB] by phosphorylation.
- M4I31_05055 [cheB]/M4I31_09735 [cheB] inhibits tar/M4I31_21175 [tsr] by demethylation.
- cheR/M4I31_05060 [cheR] activates tar/M4I31_21175 [tsr] by methylation.
- Citrate is linked to dpiB (relation type not given).
- dpiB activates dpiA by phosphorylation.
- dpiA induces expression of citC, citD, citE/M4I31_16485 [citE], citF, citX, citG and citT.
- Fumarate is linked to M4I31_21660 [dcuS] (relation type not given).
- M4I31_21660 [dcuS] activates dcuR by phosphorylation.
- dcuR induces expression of M4I31_01155 [dcuB].
- Tetrathionate is linked to ttrS (relation type not given).
- ttrS activates ttrR by phosphorylation.
- ttrR induces expression of ttrA, ttrB and ttrC.
- Pyruvate activates M4I31_08385 [btsS].
- M4I31_08385 [btsS] activates btsR by phosphorylation.
- btsR induces expression of btsT.
- Pyruvate activates M4I31_07215 [pyrS].
- M4I31_07215 [pyrS] activates ypdB by phosphorylation.
- flgM inhibits fliA.

## Genes
- M4I31_05140: NAD-dependent malic enzyme [K00027; EC 1.1.1.38]
- maeA (M4I31_11650): malate dehydrogenase [K00027; EC 1.1.1.38]
- frdA (M4I31_21515): fumarate reductase (quinol) flavoprotein subunit [K00244; EC 1.3.5.1]
- frdB (M4I31_21520): fumarate reductase iron-sulfur protein [K00245; EC 1.3.5.1]
- frdC (M4I31_21525): fumarate reductase subunit FrdC [K00246]
- frdD (M4I31_21530): fumarate reductase subunit FrdD [K00247]
- M4I31_10480: nitrate reductase subunit alpha [K00370; EC 1.7.5.1, 1.7.99.-]
- M4I31_11585: nitrate reductase subunit alpha [K00370; EC 1.7.5.1, 1.7.99.-]
- narH (M4I31_10485): nitrate reductase subunit beta [K00371; EC 1.7.5.1, 1.7.99.-]
- narH (M4I31_11580): nitrate reductase subunit beta [K00371; EC 1.7.5.1, 1.7.99.-]
- narI (M4I31_10495): respiratory nitrate reductase subunit gamma [K00374; EC 1.7.5.1, 1.7.99.-]
- narI (M4I31_11570): respiratory nitrate reductase subunit gamma [K00374; EC 1.7.5.1, 1.7.99.-]
- cydX (M4I31_15940): cytochrome bd-I oxidase subunit CydX [K00424; EC 7.1.1.7]
- M4I31_11345: cytochrome ubiquinol oxidase subunit I [K00425; EC 7.1.1.7]
- M4I31_12290: cytochrome ubiquinol oxidase subunit I [K00425; EC 7.1.1.7]
- cydA (M4I31_15950): cytochrome ubiquinol oxidase subunit I [K00425; EC 7.1.1.7]
- appC (M4I31_18440): cytochrome bd-II oxidase subunit 1 [K00425; EC 7.1.1.7]
- cydB (M4I31_11340): cytochrome d ubiquinol oxidase subunit II [K00426; EC 7.1.1.7]
- cydB (M4I31_12295): cytochrome d ubiquinol oxidase subunit II [K00426; EC 7.1.1.7]
- cydB (M4I31_15945): cytochrome d ubiquinol oxidase subunit II [K00426; EC 7.1.1.7]
- appB (M4I31_18445): cytochrome d ubiquinol oxidase subunit II [K00426; EC 7.1.1.7]
- M4I31_05060: chemotaxis protein CheR [K00575; EC 2.1.1.80]
- cheR (M4I31_09730): protein-glutamate O-methyltransferase CheR [K00575; EC 2.1.1.80]
- M4I31_04440: acetyl-CoA C-acetyltransferase [K00626; EC 2.3.1.9]
- M4I31_07825: acetyl-CoA C-acetyltransferase [K00626; EC 2.3.1.9]
- M4I31_11680: acetyl-CoA C-acetyltransferase [K00626; EC 2.3.1.9]
- glnD (M4I31_19320): bifunctional uridylyltransferase\/uridylyl-removing protein GlnD [K00990; EC 2.7.7.59]
- atoD (M4I31_07840): acetate CoA-transferase subunit alpha [K01034; EC 2.8.3.8, 2.8.3.9]
- M4I31_07835: 3-oxoacid CoA-transferase subunit B [K01035; EC 2.8.3.8, 2.8.3.9]
- M4I31_15775: putative acyl-CoA thioester hydrolase [K01051; EC 3.1.1.11]
- phoA (M4I31_18040): alkaline phosphatase [K01077; EC 3.1.3.1]
- glsB (M4I31_11905): glutaminase B [K01425; EC 3.5.1.2]
- glsA (M4I31_15990): glutaminase A [K01425; EC 3.5.1.2]
- kdpF (M4I31_16140): potassium-transporting ATPase KdpF subunit [K01545]
- kdpA (M4I31_16145): potassium-transporting ATPase potassium-binding subunit [K01546]
- kdpB (M4I31_16150): potassium-transporting ATPase subunit KdpB [K01547; EC 7.2.2.6]
- kdpC (M4I31_16155): potassium-transporting ATPase KdpC subunit [K01548]
- citF (M4I31_04310): citrate lyase subunit alpha [K01643; EC 2.8.3.10]
- citF (M4I31_16490): citrate lyase subunit alpha [K01643; EC 2.8.3.10]
- citE (M4I31_04305): citrate (pro-3S)-lyase subunit beta [K01644; EC 4.1.3.34]
- M4I31_16485: aldolase\/citrate lyase family protein [K01644; EC 4.1.3.34]
- citD (M4I31_04300): citrate lyase subunit gamma (acyl carrier protein) [K01646]
- citD (M4I31_16480): citrate lyase subunit gamma (acyl carrier protein) [K01646]
- wecB (M4I31_23640): UDP-N-acetylglucosamine 2-epimerase (non-hydrolyzing) [K01791; EC 5.1.3.14]
- citC (M4I31_04295): [citrate (pro-3S)-lyase] ligase [K01910; EC 6.2.1.22]
- citC (M4I31_16475): [citrate (pro-3S)-lyase] ligase [K01910; EC 6.2.1.22]
- glnA (M4I31_23250): glutamate--ammonia ligase [K01915; EC 6.3.1.2]
- pstS (M4I31_23935): phosphate transport system substrate-binding protein [K02040]
- dnaA (M4I31_00005): chromosomal replication initiator protein [K02313]
- flgM (M4I31_14305): negative regulator of flagellin synthesis FlgM [K02398]
- flgM (M4I31_18830): negative regulator of flagellin synthesis FlgM [K02398]
- flhC (M4I31_09690): flagellar transcriptional regulator FlhC [K02402]
- flhD (M4I31_09685): flagellar transcriptional regulator FlhD [K02403]
- fliA (M4I31_09500): RNA polymerase sigma factor FliA [K02405]
- wecC (M4I31_23635): UDP-N-acetyl-D-mannosamine dehydrogenase [K02472; EC 1.1.1.336]
- motA (M4I31_09695): chemotaxis protein MotA [K02556]
- motA (M4I31_18715): chemotaxis protein MotA [K02556]
- rpoN (M4I31_02645): RNA polymerase sigma-54 factor [K03092]
- M4I31_05065: response regulator [K03407; EC 2.7.13.3]
- cheA (M4I31_09705): chemotaxis protein CheA [K03407; EC 2.7.13.3]
- M4I31_05055: chemotaxis protein CheB [K03412; EC 3.1.1.61, 3.5.1.44]
- M4I31_09735: chemotaxis response regulator protein-glutamate methylesterase [K03412; EC 3.1.1.61, 3.5.1.44]
- cheY (M4I31_09740): two-component system, chemotaxis family, chemotaxis protein CheY [K03413]
- torC (M4I31_08105): pentaheme c-type cytochrome TorC [K03532]
- torD (M4I31_08115): TorA specific chaperone [K03533]
- torD (M4I31_17165): TorA specific chaperone [K03533]
- csrA (M4I31_05330): carbon storage regulator [K03563]
- hyaC (M4I31_18420): Ni/Fe-hydrogenase 1 B-type cytochrome subunit [K03620]
- glnB (M4I31_06370): nitrogen regulatory protein P-II 1 [K04751]
- degP (M4I31_19340): serine endoprotease DegP [K04771; EC 3.4.21.107]
- M4I31_21175: methyl-accepting chemotaxis protein [K05874]
- tar (M4I31_09720): methyl-accepting chemotaxis protein II, aspartate sensor receptor [K05875]
- citX (M4I31_04315): citrate lyase holo-[acyl-carrier protein] synthase [K05964; EC 2.7.7.61]
- citX (M4I31_16495): citrate lyase holo-[acyl-carrier protein] synthase [K05964; EC 2.7.7.61]
- citG (M4I31_04320): triphosphoribosyl-dephospho-CoA synthase CitG [K05966; EC 2.4.2.52]
- citG (M4I31_16500): triphosphoribosyl-dephospho-CoA synthase CitG [K05966; EC 2.4.2.52]
- rcsF (M4I31_19175): RcsF protein [K06080]
- hybC (M4I31_03760): hydrogenase 2 large subunit [K06281; EC 1.12.99.6]
- hyaB (M4I31_18415): Ni\/Fe-hydrogenase large subunit [K06281; EC 1.12.99.6]
- hybO (M4I31_03745): hydrogenase 2 small subunit [K06282; EC 1.12.99.6]
- M4I31_18410: hydrogenase 1 small subunit [K06282; EC 1.12.99.6]
- msrP (M4I31_02415): methionine sulfoxide reductase catalytic subunit [K07147; EC 1.8.-.-]
- msrP (M4I31_12120): methionine sulfoxide reductase catalytic subunit [K07147; EC 1.8.-.-]
- phoR (M4I31_17965): phosphate regulon sensor histidine kinase PhoR [K07636; EC 2.7.13.3]
- phoQ (M4I31_13925): two-component system sensor histidine kinase PhoQ [K07637; EC 2.7.13.3]
- rstB (M4I31_12225): two-component system sensor histidine kinase RstB [K07639; EC 2.7.13.3]
- cpxA (M4I31_23015): envelope stress sensor histidine kinase CpxA [K07640; EC 2.7.13.3]
- creC (M4I31_20190): two-component system sensor histidine kinase CreC [K07641; EC 2.7.13.3]
- baeS (M4I31_08665): two-component system sensor histidine kinase BaeS [K07642; EC 2.7.13.3]
- pmrB (M4I31_21710): two-component system sensor histidine kinase PmrB [K07643; EC 2.7.13.3]
- M4I31_17145: Cu(+)/Ag(+) sensor histidine kinase [K07644; EC 2.7.13.3]
- qseC (M4I31_03625): two-component system sensor histidine kinase QseC [K07645; EC 2.7.13.3]
- kdpD (M4I31_16160): two-component system sensor histidine kinase KdpD [K07646; EC 2.7.13.3]
- torS (M4I31_17190): TMAO reductase system sensor histidine kinase/response regulator TorS [K07647; EC 2.7.13.3]
- arcB (M4I31_02610): aerobic respiration two-component sensor histidine kinase ArcB [K07648; EC 2.7.13.3]
- M4I31_05580: sensor histidine kinase [K07649; EC 2.7.13.3]
- phoB (M4I31_17970): two-component system, OmpR family, phosphate regulon response regulator PhoB [K07657]
- ompR (M4I31_01650): two-component system, OmpR family, phosphate regulon response regulator OmpR [K07659]
- phoP (M4I31_13920): two-component system, OmpR family, response regulator PhoP [K07660]
- rstA (M4I31_12200): two-component system, OmpR family, response regulator RstA [K07661]
- cpxR (M4I31_23010): two-component system, OmpR family, response regulator CpxR [K07662]
- creB (M4I31_20195): two-component system, OmpR family, catabolic regulation response regulator CreB [K07663]
- baeR (M4I31_08660): two-component system, OmpR family, response regulator BaeR [K07664]
- cusR (M4I31_17140): two-component system, OmpR family, copper resistance phosphate regulon response regulator CusR [K07665]
- qseB (M4I31_03630): two-component system response regulator QseB [K07666]
- kdpE (M4I31_16165): two-component system response regulator KdpE [K07667]
- narX (M4I31_10470): nitrate/nitrite two-component system sensor histidine kinase NarX [K07673; EC 2.7.13.3]
- narQ (M4I31_06800): nitrate/nitrite two-component system sensor histidine kinase NarQ [K07674; EC 2.7.13.3]
- uhpB (M4I31_00160): signal transduction histidine-protein kinase/phosphatase UhpB [K07675; EC 2.7.13.3]
- rcsD (M4I31_07865): phosphotransferase RcsD [K07676; EC 2.7.13.3]
- rcsC (M4I31_07855): two-component system sensor histidine kinase RcsC [K07677; EC 2.7.13.3]
- barA (M4I31_04770): two-component sensor histidine kinase BarA [K07678; EC 2.7.13.3]
- M4I31_05690: transporter substrate-binding domain-containing protein [K07679; EC 2.7.13.3]
- narL (M4I31_10465): two-component system, NarL family, nitrate/nitrite response regulator NarL [K07684]
- narP (M4I31_07990): two-component system, NarL family, nitrate/nitrite response regulator NarP [K07685]
- rcsB (M4I31_07860): two-component system, NarL family, captular synthesis response regulator RcsB [K07687]
- fimZ (M4I31_17215): two-component system, NarL family, response regulator, fimbrial Z protein, FimZ [K07688]
- uvrY (M4I31_09540): two-component system, NarL family, invasion response regulator UvrY [K07689]
- evgA (M4I31_05685): two-component system, NarL family, response regulator EvgA [K07690]
- dpiB (M4I31_16470): sensor histidine kinase DpiB [K07700; EC 2.7.13.3]
- M4I31_21660: sensor histidine kinase [K07701; EC 2.7.13.3]
- dpiA (M4I31_16465): two-component system, CitB family, response regulator CitB [K07702]
- dcuR (M4I31_21665): two-component system, CitB family, response regulator DcuR [K07703]
- glnL (M4I31_23255): nitrogen regulation protein NR(II) [K07708; EC 2.7.13.3]
- zraS (M4I31_22340): two-component system sensor histidine kinase ZraS [K07709; EC 2.7.13.3]
- atoS (M4I31_07850): two-component system sensor histidine kinase AtoS [K07710; EC 2.7.13.3]
- qseE (M4I31_06355): two component system sensor histidine kinase QseE/GlrK [K07711; EC 2.7.13.3]
- glnG (M4I31_23260): two-component system, NtrC family, nitrogen regulation response regulator GlnG [K07712]
- zraR (M4I31_22335): two-component system, NtrC family, response regulator HydG [K07713]
- atoC (M4I31_07845): acetoacetate metabolism transcriptional regulator AtoC [K07714]
- glrR (M4I31_06365): two-component system response regulator GlrR [K07715]
- pmrA (M4I31_21705): two-component system, OmpR family, response regulator BasR [K07771]
- torR (M4I31_17180): two-component system, OmpR family, torCAD operon response regulator TorR [K07772]
- arcA (M4I31_20180): two-component system, OmpR family, aerobic respiration control protein ArcA [K07773]
- tctD (M4I31_05575): two-component system, OmpR family, response regulator TctD [K07774]
- rcsA (M4I31_09385): transcriptional regulator RcsA [K07781]
- sdiA (M4I31_09530): transcriptional regulator SdiA [K07782]
- uhpT (M4I31_00170): MFS transporter, OPA family, hexose phosphate transport protein UhpT [K07784]
- mdtC (M4I31_08675): multidrug efflux pump [K07789]
- M4I31_01155: anaerobic C4-dicarboxylate transporter [K07792]
- zraP (M4I31_22345): zinc resistance-associated protein [K07803]
- arnB (M4I31_07740): UDP-4-amino-4-deoxy-L-arabinose aminotransferase [K07806; EC 2.6.1.87]
- cusF (M4I31_17130): Cu(I)/Ag(I) efflux system periplasmic protein CusF [K07810]
- torA (M4I31_08110): trimethylamine-N-oxide reductase TorA [K07811; EC 1.7.2.3]
- torA (M4I31_17170): trimethylamine-N-oxide reductase TorA [K07811; EC 1.7.2.3]
- fdnG (M4I31_11620): formate dehydrogenase-N subunit alpha [K08348; EC 1.17.5.3]
- fdnH (M4I31_11625): formate dehydrogenase-N, beta subunit [K08349]
- fdnI (M4I31_11630): formate dehydrogenase-N, gamma subunit [K08350]
- ttrA (M4I31_12935): tetrathionate reductase subunit A [K08357]
- ttrB (M4I31_12925): tetrathionate reductase subunit B [K08358]
- ttrC (M4I31_12930): tetrathionate reductase subunit C [K08359]
- pgtB (M4I31_07255): two-component system sensor histidine kinase PgtB [K08475; EC 2.7.13.3]
- pgtA (M4I31_07260): two-component system, NtrC family, phosphoglycerate transport system response regulator PgtA [K08476]
- pgtC (M4I31_07250): phosphoglycerate transport regulatory protein PgtC [K08478]
- ddpX (M4I31_11725): D-alanyl-D-alanine dipeptidase [K08641; EC 3.4.13.22]
- ompF (M4I31_15025): outer membrane pore protein F [K09476]
- citT (M4I31_16505): citrate:succinate antiporter [K09477]
- gltI (M4I31_16330): glutamate/aspartate transport system substrate-binding protein [K10001]
- gltK (M4I31_16340): glutamate/aspartate transport system permease protein [K10002]
- gltJ (M4I31_16335): glutamate/aspartate transport system permease protein [K10003]
- gltL (M4I31_16345): glutamate\/aspartate ABC transporter ATP-binding protein GltL [K10004; EC 7.4.2.1]
- crp (M4I31_01815): cAMP-activated global transcriptional regulator CRP [K10914]
- M4I31_23695: Crp/Fnr family transcriptional regulator [K10914]
- dctA (M4I31_01065): aerobic C4-dicarboxylate transport protein [K11103]
- pgtP (M4I31_07245): MFS transporter, OPA family, phosphoglycerate transporter protein [K11382]
- M4I31_20900: TRAP transporter small permease [K11689]
- tolC (M4I31_03585): outer membrane protein [K12340]
- ttrS (M4I31_12920): tetrathionate respiration histidine kinase TtrS [K13040; EC 2.7.13.3]
- ttrR (M4I31_12915): two-component system, LuxR family, response regulator TtrR [K13041]
- wzc (M4I31_08740): tyrosine-protein kinase Wzc [K16692; EC 2.7.10.3]
- msrQ (M4I31_02410): methionine sulfoxide reductase heme-binding subunit [K17247]
- msrQ (M4I31_12125): methionine sulfoxide reductase heme-binding subunit [K17247]
- acrD (M4I31_06795): multidrug efflux pump [K18324]
- M4I31_18125: MASE1 domain-containing protein [K20263; EC 2.7.13.3]
- M4I31_18120: response regulator transcription factor [K20264]
- cbdX (M4I31_18450): cytochrome bd-II oxidase subunit CbdX [K22501; EC 7.1.1.7]
- btsT (M4I31_20455): pyruvate/proton symporter [K23676]
- wzb (M4I31_08735): low molecular weight protein-tyrosine-phosphatase Wzb [K25307; EC 3.1.3.48]
- mzrA (M4I31_03170): modulator protein MzrA [K25864]
- M4I31_08385: sensor histidine kinase [K27882; EC 2.7.13.3]
- btsR (M4I31_08390): two-component system, LytTR family, low-concentration pyruvate response regulator [K27883]
- M4I31_07215: sensor histidine kinase [K27884; EC 2.7.13.3]
- ypdB (M4I31_07210): two-component system, LytTR family, high-concentration pyruvate response regulator [K27885]
